One subsystem of Genome-scale model of Yarrowia lipolytica W29 (yhong075-sketch/iyali26_gem), a genome-scale metabolic model of Yarrowia lipolytica: 5 reactions and 3 genes.

1. 4-aminobutanoate:2-oxoglutarate aminotransferase, EC 2.6.1.19
   2-oxoglutarate + 4-Aminobutanoate <-> L-glutamate + Succinate semialdehyde + H+_p+1  (cytoplasm)
   Genes: YALI1_E21915g
   Rhea 23352, 23353; KEGG R01648; MetaNetX MNXR95186

2. Succinate-semialdehyde:NADP+ oxidoreductase, EC 1.2.1.16
   H2O + NADP(+)_C21H28N7O17P3 + Succinate semialdehyde -> NADPH + succinate  (cytoplasm)
   Genes: YALI1_F33681g
   Rhea 13213, 13214; KEGG R00714; MetaNetX MNXR104541

3. glutamate decarboxylase, EC 4.1.1.15
   L-glutamate -> CO2 + gamma-aminobutyrate  (cytoplasm)
   Genes: YALI1_F11827g
   Rhea 17785, 17786; KEGG R00261; MetaNetX MNXR95942

4. 4-aminobutyrate transaminase, EC 2.6.1.19
   2-oxoglutarate + gamma-aminobutyrate -> L-glutamate + succinic semialdehyde + H+_p+1  (cytoplasm)
   Genes: YALI1_E21915g
   Rhea 23352, 23353; KEGG R01648; MetaNetX MNXR95186

5. succinate-semialdehyde dehydrogenase (NADP), EC 1.2.1.16
   H2O + NADP(+)_C21H28N7O17P3 + succinic semialdehyde -> NADPH + succinate  (cytoplasm)
   Genes: YALI1_F33681g
   Rhea 13213, 13214; KEGG R00714; MetaNetX MNXR104541

Subsystem: Butanoate metabolism